Benzoate degradation in Streptococcus gallolyticus (strain ATCC 43143 / F-1867)
Subsystem of Path2Models BMID000000142072, a genome-scale metabolic model of Streptococcus gallolyticus (strain ATCC 43143 / F-1867). It holds 3 reactions and 4 genes.
The model assigns no subsystems; reactions are grouped by the KEGG pathway of their KEGG reaction, so a group may be only a fragment of its pathway. Arrows are two-way because the pipeline did not curate directions.

reaction | equation | compartment | EC | gene rule | PMID
MNXR228_i: 4-Carboxymuconolactone carboxy-lyase | H(+) + 2-(carboxylatomethyl)-5-oxo-2,5-dihydro-2-furoate(2-) <=> CO(2) + 5-oxo-4,5-dihydro-2-furylacetate | intracellular | 4.1.1.44 | SGGB_0891 or SGGB_0898 | -
MNXR353_i: acetaldehyde:NAD+ oxidoreductase (CoA-acetylating) | H(+) + NADH(2-) + acetyl-CoA(4-) <=> CoA + acetaldehyde + NAD(+) | intracellular | 1.2.1.10 | SGGB_0262 | -
MNXR59574_i: R03966 | (3E)-2-oxohex-3-enedioate <=> (3E)-2-oxohex-3-enedioate | intracellular | 5.3.2.-, 5.3.2.6 | SGGB_1022 | -